Lactobacillus reuteri CF48-3A (Tjmoutinho/Lactobacillus), a genome-scale metabolic model of Limosilactobacillus reuteri CF48-3A: subsystems with one or two reactions
The model file names no subsystems; reactions are grouped by the subsystem or pathway that their identifiers have in BiGG, VMH, KEGG or MetaCyc, so a group may be only a fragment of its pathway.

Sphingolipid metabolism
1. beta-D-Galactosyl-1,4-beta-D-glucosylceramide galactohydrolase, EC 3.2.1.23
   H2O + LacCer ⇌ Galactose + Glucocerebroside  (cytosol)
   Genes: 525341_._3_._peg_._1219
2. beta-D-Galactosyl-1,4-beta-D-glucosylceramide galactohydrolase, EC 3.2.1.23
   H2O + LacCer ⇌ beta D-Galactose + Glucocerebroside  (cytosol)
   Genes: 525341_._3_._peg_._1219

S-adenosyl-L-methionine cycle I
1. S-ribosylhomocysteine lyase, EC 4.4.1.21
   S-Ribosylhomocysteine → Homocysteine + 4-5-dihydroxy-2-3-pentanedione  (cytosol)
   Genes: 525341_._3_._peg_._1195

Methane metabolism
1. ATP:D-fructose-6-phosphate 1-phosphotransferase, EC 2.7.1.11
   ATP + D-fructose-6-phosphate ⇌ ADP + H+ + D-fructose-1,6-bisphosphate  (cytosol)
   Genes: 525341_._3_._peg_._1848 or 525341_._3_._peg_._767
2. D-fructose-1,6-bisphosphate D-glyceraldehyde-3-phosphate-lyase (glycerone-phosphate-forming), EC 4.1.2.13
   D-fructose-1,6-bisphosphate ⇌ Glycerone-phosphate + Glyceraldehyde3-phosphate  (cytosol)
   Genes: 525341_._3_._peg_._1058

Citrate cycle (TCA cycle)
1. acetyl-CoA:oxaloacetate C-acetyltransferase [(pro-S)-carboxymethyl-forming, ADP-phosphorylating], EC 2.3.3.8
   ATP + CoA + Citrate ⇌ ADP + Phosphate + Acetyl-CoA + Oxaloacetate  (cytosol)
   Genes: 525341_._3_._peg_._1451
2. (S)-malate hydro-lyase (fumarate-forming), EC 4.2.1.2
   L-Malate ⇌ H2O + Fumarate  (cytosol)
   Genes: 525341_._3_._peg_._685

Ethylbenzene degradation
1. 2-Hydroxy-6-oxo-octa-2,4-dienoate acylhydrolase, EC 3.7.1.-
   H2O + 2-Hydroxy-6-oxo-octa-2,4-dienoate ⇌ H+ + Propionate + Oxopent-4-enoate  (cytosol)
   Genes: 525341_._3_._peg_._65

(aminomethyl)phosphonate degradation
1. diphosphate phosphohydrolase, EC 3.6.1.1
   H2O + PPi → 2 Phosphate + H+  (cytosol)
   Genes: 525341_._3_._peg_._827

Phenylalanine, tyrosine and tryptophan biosynthesis
1. (1S,2R)-1-C-(indol-3-yl)glycerol 3-phosphate D-glyceraldehyde-3-phosphate-lyase, EC 4.1.2.8, 4.2.1.20
   Indoleglycerol phosphate ⇌ Glyceraldehyde3-phosphate + indol  (cytosol)
   Genes: 525341_._3_._peg_._79
2. L-serine hydro-lyase (adding indole; L-tryptophan-forming), EC 4.2.1.122, 4.2.1.20
   L-Serine + indol → H2O + L-Tryptophan  (cytosol)
   Genes: 525341_._3_._peg_._79

Phosphonate and phosphinate metabolism
1. CTP:ethanolamine-phosphate cytidylyltransferase, EC 2.7.7.14
   CTP + Ciliatine ⇌ PPi + H+ + CMPciliatine  (cytosol)
   Genes: 525341_._3_._peg_._716

Ascorbate and aldarate metabolism
1. galactarate hydro-lyase (5-dehydro-4-deoxy-D-glucarate-forming), EC 4.2.1.42
   D-Mucic acid → H2O + 5-Dehydro-4-deoxy-D-glucarate  (cytosol)
   Genes: 525341_._3_._peg_._1255 or 525341_._3_._peg_._1256 or 525341_._3_._peg_._613 or 525341_._3_._peg_._614
2. rxn07493, EC 2.7.7.-, 2.7.7.69
   Phosphate + H+ + GDP-L-galactose ⇌ GDP + L-Galactose 1-phosphate  (cytosol)
   Genes: 525341_._3_._peg_._809

Taurine and hypotaurine metabolism
1. ATP:acetate phosphotransferase, EC 2.7.2.1, 2.7.2.15
   ATP + Acetate ⇌ ADP + Acetylphosphate  (cytosol)
   Genes: 525341_._3_._peg_._1472 or 525341_._3_._peg_._48
2. acetyl-CoA:phosphate acetyltransferase, EC 2.3.1.8
   Phosphate + Acetyl-CoA ⇌ CoA + Acetylphosphate  (cytosol)
   Genes: 525341_._3_._peg_._493

pyruvate fermentation to opines
1. N-(D-1-carboxyethyl)-beta-alanine:NAD+ oxidoreductase (beta-alanine-forming), EC 1.5.1.26
   H2O + NAD + beta-Alanopine ⇌ NADH + Pyruvate + H+ + beta-Alanine  (cytosol)
   Genes: 525341_._3_._peg_._812

L-proline biosynthesis II (from arginine)
1. L-Citrulline N5-carbamoyldihydrolase, EC 3.5.1.20
   H2O + 2 H+ + Citrulline ⇌ CO2 + NH3 + Ornithine  (cytosol)
   Genes: 525341_._3_._peg_._933 or 525341_._3_._peg_._934

Steroid biosynthesis
1. rxn07312, EC 2.1.1.41
   S-Adenosyl-L-methionine + Cycloartenol ⇌ S-Adenosyl-homocysteine + H+ + 24-Methylenecycloartanol  (cytosol)
   Genes: 525341_._3_._peg_._811
2. S-Adenosyl-L-methionine:zymosterol C-methyltransferase, EC 2.1.1.41
   S-Adenosyl-L-methionine + Zymosterol ⇌ S-Adenosyl-homocysteine + H+ + Fecosterol  (cytosol)
   Genes: 525341_._3_._peg_._811

fructan biosynthesis
1. sucrose:sucrose 1'-beta-D-fructosyltransferase, EC 2.4.1.99
   2 Sucrose ⇌ D-Glucose + 1F-beta-D-Fructosylsucrose  (cytosol)
   Genes: 525341_._3_._peg_._1377 or 525341_._3_._peg_._442

glycerol degradation I
1. glycerol transport in/out via diffusion reversible
   Glycerol [cytosol] ⇌ Glycerol [extracellular]
   Genes: 525341_._3_._peg_._29

citrate lyase activation
1. ATP:3'-dephospho-CoA 5-triphosphoribosyltransferase, EC 2.4.2.52, 2.7.8.25
   ATP + Dephospho-CoA ⇌ Adenine + 2'-(5''-triphosphoribosyl)-3'-dephospho-CoA  (cytosol)
   Genes: 525341_._3_._peg_._1893

Clavulanic acid biosynthesis
1. rxn03762, EC 2.5.1.66
   L-Arginine + Glyceraldehyde3-phosphate ⇌ Phosphate + H+ + L-N2-(2-Carboxyethyl)arginine  (cytosol)
   Genes: 525341_._3_._peg_._1066 or 525341_._3_._peg_._1880

Carbon fixation in photosynthetic organisms
1. Sedoheptulose 1,7-bisphosphate D-glyceraldehyde-3-phosphate-lyase, EC 4.1.2.-, 4.1.2.13
   Sedoheptulose 1,7-bisphosphate ⇌ Glycerone-phosphate + D-Erythrose4-phosphate  (cytosol)
   Genes: 525341_._3_._peg_._1058
2. D-fructose-6-phosphate D-erythrose-4-phosphate-lyase (adding phosphate; acetyl-phosphate-forming), EC 4.1.2.22
   Phosphate + D-fructose-6-phosphate → H2O + Acetylphosphate + D-Erythrose4-phosphate  (cytosol)
   Genes: 525341_._3_._peg_._98

Aminobenzoate degradation
1. Acylamide aminohydrolase, EC 3.5.1.4
   H2O + Benzamide → NH3 + Benzoate  (cytosol)
   Genes: 525341_._3_._peg_._550
2. rxn07622, EC 3.7.1.-
   H2O + Dihydrophloroglucinol ⇌ H+ + 3-Hydroxy-5-oxohexanoate  (cytosol)
   Genes: 525341_._3_._peg_._65

acetyl-CoA fermentation to butanoate II
1. (S)-3-Hydroxybutanoyl-CoA:NADP+ oxidoreductase, EC 1.1.1.157, 1.1.1.36
   NADP + 3-Hydroxybutanoyl-CoA ⇌ NADPH + 2 H+ + Acetoacetyl-CoA  (cytosol)
   Genes: 525341_._3_._peg_._303

Synthesis and degradation of ketone bodies
1. acetyl-CoA:acetoacetyl-CoA C-acetyltransferase (thioester-hydrolysing, carboxymethyl-forming), EC 2.3.3.10, 4.1.3.5
   H2O + Acetyl-CoA + Acetoacetyl-CoA → CoA + H+ + HMG-CoA  (cytosol)
   Genes: 525341_._3_._peg_._983

1,3-propanediol biosynthesis (engineered)
1. D-glucose transport in via proton symport
   D-Glucose [extracellular] + H+ [extracellular] ⇌ D-Glucose [cytosol] + H+ [cytosol]
   Genes: 525341_._3_._peg_._485

Ether lipid metabolism
1. rxn07261, EC 2.7.8.1
   CMP + 2 H+ + Plasmenylethanolamine ⇌ CDPethanolamine + 1-Alkenyl-2-acylglycerol  (cytosol)
   Genes: 525341_._3_._peg_._1424
2. CDPethanolamine:1-alkyl-2-acylglycerol ethanolaminephosphotransferase, EC 2.7.8.1
   CDPethanolamine + 1-Alkyl-2-acylglycerol ⇌ CMP + 2 H+ + 1-Alkyl-2-acylglycerophosphoethanolamine  (cytosol)
   Genes: 525341_._3_._peg_._1424

Lipoic acid metabolism
1. ATP:lipoate adenylyltransferase, EC 2.7.7.63
   ATP + Lipoate ⇌ PPi + Lipoyl-AMP  (cytosol)
   Genes: 525341_._3_._peg_._104

Tyrosine metabolism
1. S-Adenosyl-L-methionine:tyramine N-methyltransferase, EC 2.1.1.27
   S-Adenosyl-L-methionine + Tyramine ⇌ S-Adenosyl-homocysteine + H+ + N-Methyltyramine  (cytosol)
   Genes: 525341_._3_._peg_._62
2. 3,4-Dihydroxyphenylethyleneglycol:NAD+ oxidoreductase, EC 1.1.1.1
   NAD + 3,4-Dihydroxyphenylethyleneglycol ⇌ NADH + H+ + 3,4-Dihydroxymandelaldehyde  (cytosol)
   Genes: 525341_._3_._peg_._1712 or 525341_._3_._peg_._575 or 525341_._3_._peg_._689

succinoglycan biosynthesis
1. UDP galactose:undecaprenyl-phosphate galactose phosphotransferase, EC 2.7.8.6
   UDP-galactose + Undecaprenylphosphate ⇌ UMP + alpha-D-Galactosyl-diphosphoundecaprenol  (cytosol)
   Genes: 525341_._3_._peg_._633

DDT degradation
1. rxn06905, EC 3.7.1.-
   H2O + 6-Oxo-2-hydroxy-7-(4'-chlorophenyl)-3,8,8-trichloroocta-2E,4E,7E- trienoate ⇌ H+ + 2-(4'-Chlorophenyl)-3,3-dichloropropenoate + 2-Hydroxy-3-chloropenta-2,4-dienoate  (cytosol)
   Genes: 525341_._3_._peg_._65

Chloroalkane and chloroalkene degradation
1. trans-3-Chloro-2-propene-1-ol:NAD+ oxidoreductase, EC 1.1.1.1
   NAD + trans-3-Chloro-2-propene-1-ol ⇌ NADH + H+ + 3-Chloroallyl aldehyde  (cytosol)
   Genes: 525341_._3_._peg_._1712 or 525341_._3_._peg_._575 or 525341_._3_._peg_._689
2. cis-3-Chloro-2-propene-1-ol:NAD+ oxidoreductase, EC 1.1.1.1
   NAD + cis-3-Chloro-2-propene-1-ol ⇌ NADH + H+ + cis-3-Chloroallyl aldehyde  (cytosol)
   Genes: 525341_._3_._peg_._1712 or 525341_._3_._peg_._575 or 525341_._3_._peg_._689

Flavone and flavonol biosynthesis
1. S-Adenosyl-L-methionine:5,7,4'-trihydroxyflavone 4'-O-methyltransferase, EC 2.1.1.75
   S-Adenosyl-L-methionine + Apigenin ⇌ S-Adenosyl-homocysteine + H+ + Acacetin  (cytosol)
   Genes: 525341_._3_._peg_._329

Glyoxylate and dicarboxylate metabolism
1. Oxalate:CoA ligase (AMP-forming), EC 6.2.1.8
   ATP + CoA + Oxalate ⇌ PPi + AMP + Oxalyl-CoA  (cytosol)
   Genes: 525341_._3_._peg_._59
2. glycine synthase, EC 1.4.4.2, 1.8.1.4, 2.1.2.10
   NAD + Glycine + Tetrahydrofolate ⇌ NADH + CO2 + NH3 + 5-10-Methylenetetrahydrofolate  (cytosol)
   Genes: 525341_._3_._peg_._1719

rubber biosynthesis
1. Farnesyl diphosphate:Isopentenyl diphosphate farnesyl cistransferase, EC 2.5.1.-
   Isopentenyldiphosphate + Farnesyldiphosphate → PPi + H+ + trans,trans,cis-Geranylgeranyl diphosphate  (cytosol)
   Genes: 525341_._3_._peg_._971

beta-Alanine metabolism
1. beta-alanyl-CoA ammonia-lyase (acryloyl-CoA-forming), EC 4.3.1.6
   beta-Alanyl-CoA ⇌ NH3 + Acrylyl-CoA  (cytosol)
   Genes: 525341_._3_._peg_._931

Nitrogen metabolism
1. nitrite:NADP+ oxidoreductase, EC 1.7.1.2, 1.7.1.3
   H2O + NADP + Nitrite ⇌ NADPH + H+ + Nitrate  (cytosol)
   Genes: 525341_._3_._peg_._274

sophoraflavanone G biosynthesis
1. dimethylallyl-diphosphate:leachianone-G 2''-dimethylallyltransferase, EC 2.5.1.71
   DMAPP + Leachianone G ⇌ PPi + H+ + Sophoraflavanone G  (cytosol)
   Genes: 525341_._3_._peg_._1835

heterolactic fermentation
1. rxn11040, EC 1.1.1.343, 1.1.1.44
   NAD + 6-Phospho-D-gluconate ⇌ NADH + CO2 + D-Ribulose5-phosphate  (cytosol)
   Genes: 525341_._3_._peg_._15

ATP biosynthesis
1. F(1)-ATPase, EC 3.6.3.14, 7.1.2.2
   ADP [cytosol] + Phosphate [cytosol] + 4 H+ [extracellular] ⇌ H2O [cytosol] + ATP [cytosol] + 3 H+ [cytosol]
   Genes: 525341_._3_._peg_._1882 and 525341_._3_._peg_._1883 and 525341_._3_._peg_._1884 and 525341_._3_._peg_._1885

adenosylcobalamin biosynthesis II (aerobic)
1. S-adenosyl-L-methionine:uroporphyrinogen-III C-methyltransferase, EC 2.1.1.107
   S-Adenosyl-L-methionine + UroporphyrinogenIII ⇌ S-Adenosyl-homocysteine + H+ + Precorrin 1  (cytosol)
   Genes: 525341_._3_._peg_._68
2. S-adenosyl-L-methionine:precorrin-1 C-methyltransferase, EC 2.1.1.107
   S-Adenosyl-L-methionine + Precorrin 1 ⇌ S-Adenosyl-homocysteine + Precorrin 2  (cytosol)
   Genes: 525341_._3_._peg_._68

D-Alanine metabolism
1. alanine racemase, EC 5.1.1.1
   L-Alanine ⇌ D-Alanine  (cytosol)
   Genes: 525341_._3_._peg_._1044 or (525341_._3_._peg_._1363 or 525341_._3_._peg_._444)
2. D-AlanineD-Alanine ligase (ADP-forming), EC 6.3.2.4
   ATP + 2 D-Alanine → ADP + Phosphate + H+ + Ala-Ala  (cytosol)

Dioxin degradation
1. 2-Hydroxy-6-oxo-(2'-aminophenyl)-hexa-2,4-dienoate benzoylhydrolase, EC 3.7.1.-, 3.7.1.13
   H2O + 2-Hydroxy-6-oxo-(2'-aminophenyl)-hexa-2,4-dienoate ⇌ H+ + Anthranilate + Oxopent-4-enoate  (cytosol)
   Genes: 525341_._3_._peg_._65

Lipopolysaccharide biosynthesis
1. CTP:3-deoxy-D-manno-octulosonate cytidylyltransferase, EC 2.7.7.38
   CTP + KDO → PPi + H+ + CMP-KDO  (cytosol)
   Genes: 525341_._3_._peg_._970

superpathway of methylglyoxal degradation
1. D-lactate dehydrogenase, EC 1.1.-.-, 1.1.2.4, 1.1.5.-
   D-Lactate + Ubiquinone-8 → Pyruvate + Ubiquinol-8  (cytosol)
   Genes: 525341_._3_._peg_._1798 or 525341_._3_._peg_._250 or 525341_._3_._peg_._90 or 525341_._3_._peg_._976

aerobic respiration I (cytochrome c)
1. dihydronicotinamide adenine dinucleotide-coenzyme Q reductase, EC 1.6.5.2, 1.6.5.3, 1.6.5.9
   NADH + H+ + Ubiquinone-8 → NAD + Ubiquinol-8  (cytosol)
   Genes: 525341_._3_._peg_._1524

dibenzothiophene desulfurization
1. 2'-hydroxybiphenyl-2-sulfinate sulfohydrolase, EC 3.13.1.3
   H2O + 2'-Hydroxybiphenyl-2-sulfinate ⇌ Sulfite + 2-Biphenylol  (cytosol)
   Genes: 525341_._3_._peg_._286

lactose degradation II
1. 3-Ketolactose galactohydrolase, EC 3.2.1.23
   H2O + 3-Ketolactose ⇌ beta-D-Glucose + 3-Keto-beta-D-galactose  (cytosol)
   Genes: 525341_._3_._peg_._1219

Toluene degradation
1. (3S)-3-Hydroxyacyl-CoA:NAD+ oxidoreductase, EC 1.1.1.35
   NAD + (Hydroxymethylphenyl)succinyl-CoA ⇌ NADH + H+ + Benzoylsuccinyl-CoA  (cytosol)
   Genes: 525341_._3_._peg_._303

Carotenoid biosynthesis
1. violaxanthin-neoxanthin isomerase (epoxide-opening), EC 5.3.99.9
   Violaxanthin ⇌ Neoxanthin  (cytosol)
   Genes: 525341_._3_._peg_._1716 or 525341_._3_._peg_._435
2. violaxanthin-neoxanthin isomerase (epoxide-opening), EC 5.3.99.9
   9'-cis-Neoxanthin ⇌ 9-cis-Violaxanthin  (cytosol)
   Genes: 525341_._3_._peg_._1716 or 525341_._3_._peg_._435

Cyanoamino acid metabolism
1. (Z)-phenylacetaldehyde-oxime hydro-lyase, EC 4.99.1.7
   (Z)-Phenylacetaldehyde oxime ⇌ H2O + Benzyl cyanide  (cytosol)
   Genes: 525341_._3_._peg_._1044

Metabolism of xenobiotics by cytochrome P450
1. Trichloroethanol:NAD+ oxidoreductase, EC 1.1.1.1
   NADH + H+ + Chloral hydrate ⇌ H2O + NAD + Trichloroethanol  (cytosol)
   Genes: 525341_._3_._peg_._1712 or 525341_._3_._peg_._575 or 525341_._3_._peg_._689

Glycosphingolipid biosynthesis - ganglio series
1. CMP-N-acetylneuraminate:alpha-N-acetylneuraminyl-2,3-beta-D-galactoside alpha-2,8-N-acetylneuraminyltransferase, EC 2.4.99.8
   CMP-N-acetylneuraminate + GM3 ⇌ CMP + H+ + GD3  (cytosol)
   Genes: 525341_._3_._peg_._1679
2. D-Galactosyl-N-acetyl-D-galactosaminyl-(N-acetylneuraminyl)-D- galactosyl-D-glucosylceramide galactohydrolase, EC 3.2.1.23
   H2O + GM1 ⇌ Galactose + GM2  (cytosol)
   Genes: 525341_._3_._peg_._1219

L-methionine salvage from L-homocysteine
1. S-methylmethionine homocysteine transmethylase, EC 2.1.1.10
   Homocysteine + S-Methyl-L-methionine ⇌ 2 L-Methionine + H+  (cytosol)
   Genes: 525341_._3_._peg_._1749

Zeatin biosynthesis
1. 2-Isopentenyl-diphosphate:ATP delta2-isopentenyltransferase, EC 2.5.1.-, 2.5.1.112
   ATP + DMAPP ⇌ PPi + H+ + Isopentenyl-ATP  (cytosol)
   Genes: 525341_._3_._peg_._780
2. 2-Isopentenyl-diphosphate:ADP delta2-isopentenyltransferase, EC 2.5.1.-, 2.5.1.112
   ADP + DMAPP ⇌ PPi + H+ + Isopentenyl-ADP  (cytosol)
   Genes: 525341_._3_._peg_._780

L-lysine biosynthesis V
1. rxn04658, EC 1.2.1.-
   NADPH + H+ + N2-Acetyl-L-aminoadipyl-delta-phosphate → NADP + Phosphate + N2-Acetyl-L-aminoadipate semialdehyde  (cytosol)
   Genes: 525341_._3_._peg_._1394

Drug metabolism - other enzymes
1. 5-fluorouridine monophosphate:diphosphate phospho-alpha-D-ribosyl-transferase, EC 2.4.2.10
   PRPP + 5-FU ⇌ PPi + 5-Fluorouridine monophosphate  (cytosol)
   Genes: 525341_._3_._peg_._1721
2. 5'-deoxy-5-fluorocytidine aminohydrolase, EC 3.5.4.5
   H2O + H+ + 5'-Deoxy-5-fluorocytidine ⇌ NH3 + Doxifluridine  (cytosol)
   Genes: 525341_._3_._peg_._1682

Styrene degradation
1. AMID5, EC 3.5.1.4
   H2O + Acrylamide → NH3 + Acrylate  (cytosol)
   Genes: 525341_._3_._peg_._550

C5-Branched dibasic acid metabolism
1. methyloxaloacetate carboxy-lyase (2-oxobutanoate-forming), EC 4.1.1.3
   CO2 + 2-Oxobutyrate ⇌ H+ + Methyloxaloacetate  (cytosol)
   Genes: 525341_._3_._peg_._1326

sedoheptulose bisphosphate bypass
1. ATP:Sedoheptulose 7-phosphate 1-phosphotransferase, EC 2.7.1.11
   ATP + Sedoheptulose7-phosphate ⇌ ADP + H+ + Sedoheptulose 1,7-bisphosphate  (cytosol)
   Genes: 525341_._3_._peg_._1848 or 525341_._3_._peg_._767

pentose phosphate pathway (oxidative branch) I
1. D-glucose-6-phosphate:NADP+ 1-oxidoreductase, EC 1.1.1.363, 1.1.1.49
   NADP + D-glucose-6-phosphate ⇌ NADPH + H+ + 6-phospho-D-glucono-1-5-lactone  (cytosol)
   Genes: 525341_._3_._peg_._16

2'-deoxymugineic acid phytosiderophore biosynthesis
1. S-adenosyl-L-methionine:S-adenosyl-L-methionine 3-amino-3-carboxypropyltransferase, EC 2.5.1.43
   3 S-Adenosyl-L-methionine ⇌ 4 H+ + 3 5-Methylthioadenosine + Nicotianamine  (cytosol)
   Genes: 525341_._3_._peg_._188

superpathway of pentose and pentitol degradation
1. D-Arabinonate hydro-lyase, EC 4.2.1.5
   D-Arabinonate ⇌ H2O + 2-Dehydro-3-deoxy-D-xylonate  (cytosol)
   Genes: 525341_._3_._peg_._608

poly(ribitol phosphate) wall teichoic acid biosynthesis I (B. subtilis)
1. UDP-N-acetyl-D-mannosamine:N-acetyl-beta-D-glucosaminyldiphosphoundecaprenol beta-1,4-N-acetylmannosaminyltransferase, EC 2.4.1.187
   UDP-N-acetyl-D-mannosamine + Undecaprenyl diphospho N-acetyl-glucosamine → UDP + N-Acetyl-beta-D-mannosaminyl-1,4-N-acetyl-D- glucosaminyldiphosphoundecaprenol  (cytosol)

L-isoleucine degradation I
1. (S)-3-methyl-2-oxopentanoate:NAD+ 2-oxidoreductase (CoA-methylbutanoylating), EC 1.2.1.-, 1.2.1.25
   NAD + CoA + 3MOP → NADH + CO2 + 2-Methylbutyryl-CoA  (cytosol)

enterobacterial common antigen biosynthesis
1. UDP-N-acetyl-D-glucosamine:undecaprenyl-phosphate N-acetyl-D-glucosamine phosphotransferase, EC 2.7.8.33
   UDP-N-acetylglucosamine + Undecaprenylphosphate → UMP + Undecaprenyl diphospho N-acetyl-glucosamine  (cytosol)